One subsystem of FNED7-bin-3 (celawson87/reverseEcology), a genome-scale metabolic model of an organism or community that the file does not name: 6 reactions and 9 genes.
The model file names no subsystems; reactions are grouped by the subsystem or pathway that their identifiers have in BiGG, VMH, KEGG or MetaCyc, so a group may be only a fragment of its pathway.

1. dTTP:alpha-D-glucose-1-phosphate thymidylyltransferase, EC 2.7.7.24
   Glucose-1-phosphate + TTP ⇌ PPi + dTDPglucose  (cytosol)
   Genes: FNED7-bin-3_CDS_3982

2. dTDPglucose 4,6-hydro-lyase, EC 4.2.1.46
   dTDPglucose → H2O + dTDP-4-oxo-6-deoxy-D-glucose  (cytosol)
   Genes: FNED7-bin-3_CDS_3989

3. dTDP-4-dehydro-6-deoxy-D-glucose 3,5-epimerase, EC 5.1.3.13
   dTDP-4-oxo-6-deoxy-D-glucose ⇌ dTDP-4-oxo-L-rhamnose  (cytosol)
   Genes: FNED7-bin-3_CDS_3983

4. dTDP-6-deoxy-L-mannose:NADP+ 4-oxidoreductase, EC 1.1.1.133
   NADP + dTDP-rhamnose ⇌ NADPH + H+ + dTDP-4-oxo-L-rhamnose  (cytosol)
   Genes: FNED7-bin-3_CDS_3991 or FNED7-bin-3_CDS_3991

5. 1D myo Inositol 3 phosphate phosphohydrolase, EC 3.1.3.25
   H2O + Inositol 3-phosphate → Phosphate + L-Inositol  (cytosol)
   Genes: FNED7-bin-3_CDS_3345

6. myo-Inositol:NAD+ 2-oxidoreductase, EC 1.1.1.18
   NAD + L-Inositol ⇌ NADH + H+ + 2-Inosose  (cytosol)
   Genes: FNED7-bin-3_CDS_4486 or FNED7-bin-3_CDS_5152 or FNED7-bin-3_CDS_3582 or FNED7-bin-3_CDS_5149

Genes: FNED7-bin-3_CDS_3983, FNED7-bin-3_CDS_3989, FNED7-bin-3_CDS_4486, FNED7-bin-3_CDS_5152, FNED7-bin-3_CDS_3582, FNED7-bin-3_CDS_5149, FNED7-bin-3_CDS_3982, FNED7-bin-3_CDS_3345, FNED7-bin-3_CDS_3991

Subsystem: Streptomycin biosynthesis